One subsystem of iIS312_Epimastigote_20260219_7166 (ranaabarghout/kinGEMs), a genome-scale metabolic model of an organism or community that the file does not name: 6 reactions.
The model file names no subsystems; reactions are grouped by the subsystem or pathway that their identifiers have in BiGG, VMH, KEGG or MetaCyc, so a group may be only a fragment of its pathway.

reaction | equation | compartment | EC | gene rule | PMID
12dgr LM transport | 1 2 Diacylglycerol L major [cytosol] -> 1 2 Diacylglycerol L major [endoplasmic reticulum] | several | - | - | -
Dgmp transport | DGMP [cytosol] -> DGMP [endoplasmic reticulum] | several | - | - | -
Gmp transport | GMP [cytosol] -> GMP [endoplasmic reticulum] | several | - | - | -
AMP transporter, endoplasmic reticulum | AMP C10H12N5O7P [cytosol] -> AMP [endoplasmic reticulum] | several | - | - | -
Phosphatidyl-1D-myo-insoitol transport | Phosphatidyl 1D myo inositol L major [cytosol] -> Phosphatidyl 1D myo inositol L major [endoplasmic reticulum] | several | - | - | -
Dgdp transport | DGDP [cytosol] -> DGDP [endoplasmic reticulum] | several | - | - | -

Subsystem: Transport, Endoplasmic Reticular